# Carbon fixation in photosynthetic organisms - Streptomyces sp. CMC78
KEGG pathway stcm00710
Organism: Streptomyces sp. CMC78 (Prokaryotes > Bacteria > Actinomycetota > Streptomyces)
Projected from a reference pathway through KEGG orthologs, so not all of it need apply to this organism.
Only part of this genome's gene assignments is listed here.
Class: Metabolism > Energy metabolism

CAM (Crassulacean acid metabolism), dark (module M00168, complete in this genome)
1) Phosphoenolpyruvate + CO2 => Oxaloacetate. Orthophosphate + Oxaloacetate <=> H2O + Phosphoenolpyruvate + CO2 (R00345, EC 4.1.1.31). Catalysed by phosphoenolpyruvate carboxylase: ppc (SCMC78_45110).
2) Oxaloacetate => (S)-Malate. (S)-Malate + NAD+ <=> Oxaloacetate + NADH + H+ (R00342, EC 1.1.1.37). Catalysed by malate dehydrogenase: SCMC78_25370.

Further reactions
  3-Phospho-D-glyceroyl phosphate => D-Glyceraldehyde 3-phosphate. D-Glyceraldehyde 3-phosphate + Orthophosphate + NAD+ <=> 3-Phospho-D-glyceroyl phosphate + NADH + H+ (R01061, EC 1.2.1.12). Catalysed by glyceraldehyde 3-phosphate dehydrogenase (phosphorylating): SCMC78_06370.
  D-Glyceraldehyde 3-phosphate <=> Glycerone phosphate (R01015, EC 5.3.1.1). Catalysed by triosephosphate isomerase (TIM): tpiA (SCMC78_58420).
  D-Fructose 1,6-bisphosphate => D-Fructose 6-phosphate. D-Fructose 1,6-bisphosphate + H2O <=> D-Fructose 6-phosphate + Orthophosphate (R00762, EC 3.1.3.11). Catalysed by fructose-1,6-bisphosphatase II: glpX (SCMC78_23210).
  D-Erythrose 4-phosphate + D-Fructose 6-phosphate => Sedoheptulose 7-phosphate + D-Glyceraldehyde 3-phosphate. Sedoheptulose 7-phosphate + D-Glyceraldehyde 3-phosphate <=> D-Erythrose 4-phosphate + D-Fructose 6-phosphate (R08575, EC 2.2.1.2). Catalysed by transaldolase: tal (SCMC78_58520).
  D-Xylulose 5-phosphate => D-Ribulose 5-phosphate. D-Ribulose 5-phosphate <=> D-Xylulose 5-phosphate (R01529, EC 5.1.3.1). Catalysed by ribulose-phosphate 3-epimerase: rpe (SCMC78_64400).
  Pyruvate => Phosphoenolpyruvate. ATP + Pyruvate + Orthophosphate <=> AMP + Phosphoenolpyruvate + Diphosphate (R00206, EC 2.7.9.1). Catalysed by pyruvate, orthophosphate dikinase: ppdK (SCMC78_52520).

Modules complete in this genome
  CAM (Crassulacean acid metabolism), dark (M00168)
